One subsystem of Generic genome-scale metabolic model of Homo sapiens (QuantitativeBiology/ai-hackathon-humangem), a genome-scale metabolic model of Homo sapiens: 13 reactions and 9 genes.

reaction | equation | compartment | EC | gene rule | PMID
medium-chain acyl-CoA dehydrogenase (4(R),8-dimethyl-nonanoyl-CoA) | 4(R),8-dimethyl-nonanoyl-CoA + FAD → 4(R),8-dimethyl-trans-2-nonenoyl-CoA + FADH2 | mitochondria | 1.3.8.7, 1.3.8.8 | ACADL or ACADM | 10407780, 9819701, 9469587, 10407780, 9819701, 9469587
enoyl-CoA hydratase (4(R),8-dimethyl-trans-2-nonenoyl-CoA) | 4(R),8-dimethyl-trans-2-nonenoyl-CoA + H2O → 3(S)-hydroxy-4(R),8-dimethyl-nonanoyl-CoA | mitochondria | 4.2.1.17 | HADHA or ECHS1 | 10407780, 9819701, 9469587, 10407780, 9819701, 9469587
3-hydroxyacyl-CoA dehydrogenase (3(S)-hydroxy-4(R),8-dimethyl-nonanoyl-CoA) | 3(S)-hydroxy-4(R),8-dimethyl-nonanoyl-CoA + NAD+ → 3-oxo-4(R),8-dimethyl-nonanoyl-CoA + H+ + NADH | mitochondria | 1.1.1.35, 1.1.1.211 | HSD17B10 and HADHA and HADH | 10407780, 9819701, 9469587, 10407780, 9819701, 9469587
acetyl-CoA C-acyltransferase (3-oxo-4(R),8-dimethyl-nonanoyl-CoA) | 3-oxo-4(R),8-dimethyl-nonanoyl-CoA + CoA → 2(R),6-dimethyl-heptanoyl-CoA + acetyl-CoA | mitochondria | 2.3.1.16, 1.1.1.211 | HADHA and HADHB and ACAA2 | 10407780, 9819701, 9469587, 10407780, 9819701, 9469587
alpha-methylacyl-CoA racemase (2(R),6-dimethyl-heptanoyl-CoA) | 2(R),6-dimethyl-heptanoyl-CoA → 2(S),6-dimethyl-heptanoyl-CoA | mitochondria | 5.1.99.4 | AMACR | 10407780, 9819701, 9469587, 10407780, 9819701, 9469587
medium-chain acyl-CoA dehydrogenase (2(S),6-dimethyl-heptanoyl-CoA) | 2(S),6-dimethyl-heptanoyl-CoA + FAD → 2,6-dimethyl-trans-2-heptenoyl-CoA + FADH2 | mitochondria | 1.3.8.7, 1.3.8.8 | ACADL or ACADM | 10407780, 9819701, 9469587, 9819701, 9469587, 10407780
enoyl-CoA hydratase (2,6-dimethyl-trans-2-heptenoyl-CoA) | 2,6-dimethyl-trans-2-heptenoyl-CoA + H2O → 3(S)-hydroxy-2(S),6-dimethyl-heptanoyl-CoA | mitochondria | 4.2.1.17 | HADHA or ECHS1 | 9469587, 10407780, 9819701, 9469587, 10407780, 9819701
3-hydroxyacyl-CoA dehydrogenase (3(S)-hydroxy-2(S),6-dimethyl-heptanoyl-CoA) | 3(S)-hydroxy-2(S),6-dimethyl-heptanoyl-CoA + NAD+ → 3-oxo-(2S)-methylisocapryloyl-CoA + H+ + NADH | mitochondria | 1.1.1.35, 1.1.1.211 | HSD17B10 and HADHA and HADH | 10407780, 9819701, 9469587, 10407780, 9819701, 9469587
acetyl-CoA C-acyltransferase (3-oxo-(2S)-methylisocapryloyl-CoA) | 3-oxo-(2S)-methylisocapryloyl-CoA + CoA → 4-methyl-pentanoyl-CoA + propanoyl-CoA | mitochondria | 2.3.1.16, 1.1.1.211 | HADHA and HADHB and ACAA2 | 10407780, 9819701, 9469587, 10407780, 9819701, 9469587
medium-chain acyl-CoA dehydrogenase (4-methyl-pentanoyl-CoA) | 4-methyl-pentanoyl-CoA + FAD → 4-methyl-trans-2-pentenoyl-CoA + FADH2 | mitochondria | 1.3.8.7, 1.3.8.8 | ACADL or ACADM | 9469587, 9819701, 9819701, 10407780, 10407780, 9469587
enoyl-CoA hydratase, short chain (4-methyl-trans-2-pentenoyl-CoA) | 4-methyl-trans-2-pentenoyl-CoA + H2O → 3(S)-hydroxy-4-methyl-pentanoyl-CoA | mitochondria | 4.2.1.17 | ECHS1 | 10407780, 9819701, 9469587, 10407780, 9819701, 9469587
3-hydroxyacyl-CoA dehydrogenase (3(S)-hydroxy-4-methyl-pentanoyl-CoA) | 3(S)-hydroxy-4-methyl-pentanoyl-CoA + NAD+ → 3-oxo-4-methyl-pentanoyl-CoA + H+ + NADH | mitochondria | 1.1.1.35, 1.1.1.211 | HSD17B10 and HADHA and HADH | 10407780, 9819701, 9469587, 10407780, 9819701, 9469587
acetyl-CoA C-acyltransferase (3-oxo-4-methyl-pentanoyl-CoA) | 3-oxo-4-methyl-pentanoyl-CoA + CoA → acetyl-CoA + isobutyryl-CoA | mitochondria | 2.3.1.16, 1.1.1.211 | HADHA and HADHB and ACAA2 | 10407780, 9819701, 9469587, 10407780, 9819701, 9469587

Subsystem: Beta oxidation of branched-chain fatty acids (mitochondrial)